AGORA2 Escherichia coli KTE129: Steroid metabolism
Organism: Escherichia coli KTE129
4 reactions and 6 genes.

1. Acetyl-CoA:cortisol O-acetyltransferase (ACCOACORAT)
   Acetyl-CoA + cortisol ⇌ CoA + Hydrocortisone acetate  (cytosol)
   Genes: WP_001540075.1

2. 3alpha,7alpha,24-trihydroxy-5beta-cholestanoyl-CoA oxidoreductase (NAD) (CE5166OR)
   25(S)-trihydroxycoprostanoyl-CoA + NAD+ ⇌ 3a,7a-Dihydroxy-5b-24-oxocholestanoyl-CoA + H+ + NADH  (cytosol)
   Genes: WIS_RS12165 or WIS_RS04500

3. 11-Deoxycorticosterone ketol-isomerase (DOCTNKI)
   11-deoxycorticosterone ⇌ 20-Hydroxy-3-oxopregn-4-en-21-al  (cytosol)
   Genes: WIS_RS10120 or WP_000724164.1

4. Steryl-Sulfatase (STS1), EC 3.1.6.2
   3beta-hydroxyandrost-5-en-17-one 3-sulfate(1-) + H2O → 3beta-hydroxyandrost-5-en-17-one + H+ + sulfate  (cytosol)
   Genes: WIS_RS05440

Genes: WP_001540075.1, WIS_RS12165, WIS_RS04500, WIS_RS10120, WP_000724164.1, WIS_RS05440